AGORA 1.03 Mycoplasma hominis ATCC 23114: Pyruvate metabolism
Organism: Mycoplasma hominis ATCC 23114
6 reactions and 3 genes.

- acetate + ATP ⇌ Acetyl phosphate + ADP in the cytosol. acetate kinase (EC 2.7.2.1, 2.7.2.15), encoded by g.26459.CDS.80.
- butanol + NAD+ ⇌ Butanal + H+ + NADH in the cytosol. alcohol dehydrogenase (butanol) (EC 1.1.1, 1.1.1.-), encoded by g.26459.CDS.69 and unknown gene.
- (S)-lactate + Ubiquinone-8 → pyruvate + Ubiquinol-8 in the cytosol. L-Lactate dehydrogenase (ubiquinone) (EC 1.1.2.3), encoded by g.26459.CDS.560.
- 2 Ferricytochrome c + (S)-lactate ⇌ 2 Ferrocytochrome C + 2 H+ + pyruvate in the cytosol. L-Lactate dehydrogenase, reversible, encoded by g.26459.CDS.560.
- CoA + pyruvate → Acetyl-CoA + Formate in the cytosol. pyruvate formate lyase (EC 2.3.1.54), no gene assigned.
- (S)-lactate + Menaquinone 8 → Menaquinol 8 + pyruvate in the cytosol. L-Lactate dehydrogenase (menaquinone) (EC 1.1.2.3), encoded by g.26459.CDS.560.